Drug metabolism in Acinetobacter pittii CIP 70 29
Subsystem of AGORA2 Acinetobacter pittii CIP 70 29, a genome-scale metabolic model of Acinetobacter pittii CIP 70 29, version 2.01. It holds 6 reactions and 2 genes.

1. Chloramphenicol Microbiota nitroreduction
   Chloramphenicol + proton + Nicotinamide adenine dinucleotide phosphate - reduced <-> Water + Nicotinamide adenine dinucleotide phosphate + Nitrosochloramphenicol  (cytosol)
   Genes: 1217672.3.2027.peg or 1217672.3.2661.peg

2. Cytochrome Cbb3 oxidase (Ubiquinol), periplasmatic
   4 proton [cytosol] + 0.5 O2 [cytosol] + Ubiquinol-8 [cytosol] -> Water [cytosol] + 4 proton [periplasm] + Ubiquinone-8 [cytosol]

3. Clonazepam Microbiota nitroreduction
   Clonazepam + 3 proton + 3 Nicotinamide adenine dinucleotide phosphate - reduced <-> 7-Aminoclonazepam + 2 Water + 3 Nicotinamide adenine dinucleotide phosphate  (cytosol)
   Genes: 1217672.3.2027.peg or 1217672.3.2661.peg

4. H+/K+ Gastric/Non-Gastric P-ATPase And ABC ATPase, periplasmatic, EC 3.6.3.10, 3.6.3.12
   ATP [cytosol] + Water [cytosol] + potassium [periplasm] -> ADP [cytosol] + proton [periplasm] + potassium [cytosol] + hydrogenphosphate [cytosol]

5. Nitrazepam Microbiota nitroreduction
   3 proton + 3 Nicotinamide adenine dinucleotide phosphate - reduced + Nitrazepam, Benzalin, Neozepam <-> 7-Amino Nitrozepam + 2 Water + 3 Nicotinamide adenine dinucleotide phosphate  (cytosol)
   Genes: 1217672.3.2027.peg or 1217672.3.2661.peg

6. NAD(P) transhydrogenase, periplasmatic, EC 1.6.1.1
   2 proton [periplasm] + Nicotinamide adenine dinucleotide - reduced [cytosol] + Nicotinamide adenine dinucleotide phosphate [cytosol] -> 2 proton [cytosol] + Nicotinamide adenine dinucleotide [cytosol] + Nicotinamide adenine dinucleotide phosphate - reduced [cytosol]

Genes: 1217672.3.2027.peg, 1217672.3.2661.peg